One subsystem of KBase model GCF_000012885.1, a genome-scale metabolic model of Syntrophotalea carbinolica DSM 2380: 6 reactions and 16 genes.
The model file names no subsystems; reactions are grouped by the subsystem or pathway that their identifiers have in BiGG, VMH, KEGG or MetaCyc, so a group may be only a fragment of its pathway.

1. Cadmium-translocating P-type ATPase, EC 3.6.3.3, 3.6.3.46, 3.A.3.-.-
   H2O [cytosol] + ATP [cytosol] + Cd2+ [cytosol] => ADP [cytosol] + Phosphate [cytosol] + H+ [cytosol] + Cd2+ [extracellular space]
   Genes: PCAR_RS05300 and PCAR_RS08900 and PCAR_RS09545

2. iron (II) transport via ABC system
   H2O [cytosol] + ATP [cytosol] + Fe2+ [extracellular space] => ADP [cytosol] + Phosphate [cytosol] + H+ [cytosol] + Fe2+ [cytosol]
   Genes: PCAR_RS10765 and PCAR_RS05220

3. phosphate-transporting ATPase, EC 3.6.3.27, 3.A.1.7.-, 7.3.2.1
   H2O [cytosol] + ATP [cytosol] + Phosphate [extracellular space] <=> ADP [cytosol] + 2 Phosphate [cytosol] + H+ [cytosol]
   Genes: PCAR_RS04030 and PCAR_RS04040 and PCAR_RS04940 and PCAR_RS04035 and PCAR_RS04045 and PCAR_RS04935 and PCAR_RS04945 and PCAR_RS04950

4. zinc transport via ABC system, EC 3.A.1.15.-, 7.2.2.s
   H2O [cytosol] + ATP [cytosol] + Zn2+ [extracellular space] => ADP [cytosol] + Phosphate [cytosol] + Zn2+ [cytosol] + H+ [cytosol]
   Genes: PCAR_RS16340 and PCAR_RS16335 and PCAR_RS16330

5. ATP phosphohydrolase (ferric-ion-transporting), EC 3.6.3.30, 7.2.2.e
   H2O [cytosol] + ATP [cytosol] + fe3 [extracellular space] => ADP [cytosol] + Phosphate [cytosol] + H+ [cytosol] + fe3 [cytosol]

6. Mercury (Hg+2) ABC transporter
   H2O [cytosol] + ATP [cytosol] + Hg2+ [cytosol] => ADP [cytosol] + Phosphate [cytosol] + H+ [cytosol] + Hg2+ [extracellular space]
   Genes: PCAR_RS05300 and PCAR_RS08900 and PCAR_RS09545

Genes: PCAR_RS05300, PCAR_RS08900, PCAR_RS09545, PCAR_RS10765, PCAR_RS05220, PCAR_RS04030, PCAR_RS04040, PCAR_RS04940, PCAR_RS04035, PCAR_RS04045, PCAR_RS04935, PCAR_RS04945, PCAR_RS04950, PCAR_RS16340, PCAR_RS16335, PCAR_RS16330

Subsystem: Inorganic Ion Transport and Metabolism